One subsystem of KBase model GCF_001411495.1, a genome-scale metabolic model of Burkholderia cepacia ATCC 25416: 3 reactions and 2 genes.
The model file names no subsystems; reactions are grouped by the subsystem or pathway that their identifiers have in BiGG, VMH, KEGG or MetaCyc, so a group may be only a fragment of its pathway.

1. Geranylgeranyl-diphosphate:geranylgeranyl-diphosphate geranylgeranyltransferase, EC 2.5.1.32, 2.5.1.99
   2 Geranylgeranyl diphosphate -> PPi + H+ + Prephytoene diphosphate  (cytosol)
   Genes: APZ15_RS24785 and APZ15_RS14635
   KEGG R02065

2. prephytoene diphosphate:geranylgeranyl-diphosphate geranylgeranyltransferase, EC 2.5.1.32
   Prephytoene diphosphate -> PPi + H+ + 15-cis-Phytoene  (cytosol)
   Genes: APZ15_RS24785 and APZ15_RS14635
   KEGG R04218

3. prephytoene diphosphate:geranylgeranyl-diphosphate geranylgeranyltransferase, EC 2.5.1.32
   Prephytoene diphosphate -> PPi + H+ + Phytoene  (cytosol)
   Genes: APZ15_RS24785 and APZ15_RS14635
   KEGG R07270

Subsystem: Carotenoid biosynthesis